Flavonoid, isoflavonoid, and polyphenol metabolism in Bacillus cereus NC7401
Subsystem of AGORA2 Bacillus cereus NC7401, a genome-scale metabolic model of Bacillus cereus NC7401, version 2.01. It holds 38 reactions and 25 genes.

reaction | equation | compartment | EC | gene rule | PMID
AHDNMT: S-Adenosyl-L-methionine:Anhalonidine O-methyltransferase | Anhalonidine + S-Adenosyl-L-methionine <=> S-Adenosyl-L-homocysteine + Anhalonine + H+ | cytosol | - | BCN_RS06380 or WP_000428846.1 | -
AKMT: S-adenosyl-L-methionine:aklanonate O-methyltransferase | Aklanonic acid + S-Adenosyl-L-methionine <=> S-Adenosyl-L-homocysteine + Aklanonic acid methyl ester | cytosol | - | WP_000428846.1 or BCN_RS06380 | -
AMZMT: S-Adenosyl-L-methionine:zymosterol C-methyltransferase | S-Adenosyl-L-methionine + zymosterol <=> S-Adenosyl-L-homocysteine + Fecosterol + H+ | cytosol | - | WP_000679600.1 or BCN_RS11145 | -
CARTNLMT: S-Adenosyl-L-methionine: Cycloartenol Methyltransferase | S-Adenosyl-L-methionine + Cycloartenol <=> 24-Methylenecycloartanol + S-Adenosyl-L-homocysteine + H+ | cytosol | - | WP_000679600.1 or BCN_RS11145 | -
CTHNMT: S-Adenosyl-L-methionine:D-cathine N-methyltransferase | S-Adenosyl-L-methionine + Cathine <=> S-Adenosyl-L-homocysteine + H+ + (+)-Pseudoephedrine | cytosol | - | BCN_RS06380 or WP_000428846.1 | -
DMPTCNMT: S-adenosyl-L-methionine:4-demethylpremithramycinone O-methyltransferase | 4-Demethylpremithramycinone + S-Adenosyl-L-methionine <=> S-Adenosyl-L-homocysteine + H+ + Premithramycinone | cytosol | - | WP_000428846.1 or BCN_RS06380 | -
DMSDMT: S-adenosyl-L-methionine:demethylspheroidene O-methyltransferase | S-Adenosyl-L-methionine + Hydroxyspirilloxanthin <=> S-Adenosyl-L-homocysteine + H+ + Spirilloxanthin | cytosol | - | BCN_RS06380 or WP_000428846.1 | -
DMSDNMT: S-adenosyl-L-methionine:demethylspheroidene O-methyltransferase | 3,4-Dehydrorhodopin + S-Adenosyl-L-methionine <=> S-Adenosyl-L-homocysteine + Anhydrorhodovibrin + H+ | cytosol | - | WP_000428846.1 or BCN_RS06380 | -
DMSPDMT: S-adenosyl-L-methionine:demethylspheroidene O-methyltransferase | S-Adenosyl-L-methionine + Demethylspheroidene <=> S-Adenosyl-L-homocysteine + H+ + Spheroidene | cytosol | - | BCN_RS06380 or WP_000428846.1 | -
DMSPDNMT: S-adenosyl-L-methionine:demethylspheroidene O-methyltransferase | 3,4-Dihydrorhodovibrin + S-Adenosyl-L-methionine <=> S-Adenosyl-L-homocysteine + H+ + 3,4,3,4-Tetrahydrospirilloxanthin | cytosol | - | BCN_RS06380 or WP_000428846.1 | -
DMTHSMT: S-adenosyl-L-methionine:demethylspheroidene O-methyltransferase | S-Adenosyl-L-methionine + Rhodopin <=> 3,4-Dihydroanhydrorhodovibrin + S-Adenosyl-L-homocysteine + H+ | cytosol | - | BCN_RS06380 or WP_000428846.1 | -
FMLTNMT: S-Adenosyl-L-methionine: Floramultine O-methyltransferase | S-Adenosyl-L-methionine + Floramultine <=> S-Adenosyl-L-homocysteine + H+ + Kreysigine | cytosol | - | WP_000428846.1 or BCN_RS06380 | -
HMBQMT: S-Adenosyl-L-methionine: 2-Hexaprenyl-6-methoxy-1,4-benzoquinone methyltransferase | 2-Hexaprenyl-6-methoxy-1,4-benzoquinone + S-Adenosyl-L-methionine <=> 2-Hexaprenyl-3-methyl-6-methoxy-1,4-benzoquinone + S-Adenosyl-L-homocysteine + H+ | cytosol | - | WP_000428846.1 or BCN_RS06380 | -
HPHPMT: S-Adenosyl-L-methionine: 2-Hexaprenyl-6-hydroxyphenol methyltransferase | 2-Hexaprenyl-6-hydroxyphenol + S-Adenosyl-L-methionine <=> 2-Hexaprenyl-6-methoxyphenol + S-Adenosyl-L-homocysteine + H+ | cytosol | - | BCN_RS06380 or WP_000428846.1 | -
IACBNMT: S-Adenosyl-L-methionine:Isoandrocymbine O-methyltransferase | S-Adenosyl-L-methionine + Isoandrocymbine <=> S-Adenosyl-L-homocysteine + H+ + O-Methylandrocymbine | cytosol | - | BCN_RS06380 or WP_000428846.1 | -
JHIIIMT: S-adenosyl-L-methionine:juvenile hormone III acid O-methyltransferase | S-Adenosyl-L-methionine + Juvenile hormone III acid <=> S-Adenosyl-L-homocysteine + Juvenile hormone III | cytosol | - | WP_000428846.1 or BCN_RS06380 | -
MBQMT: S-adenosyl-L-methionine:2-methyl-6-phytyl-1,4-benzoquinol C3-methyltransferase | 2-Methyl-6-phytylquinol + S-Adenosyl-L-methionine <=> 2,3-Dimethyl-5-phytylquinol + S-Adenosyl-L-homocysteine + H+ | cytosol | - | WP_000428846.1 or BCN_RS06380 | -
MDHHTMT: S-adenosyl-L-methionine:16-methoxy-2,3-dihydro-3-hydroxytabersonine N-methyltransferase | 16-Methoxy-2,3-dihydro-3-hydroxytabersonine + S-Adenosyl-L-methionine <=> S-Adenosyl-L-homocysteine + Deacetoxyvindoline + H+ | cytosol | - | WP_000853115.1 or BCN_RS08030 | -
NEDNMT: S-Adenosyl-L-methionine:norephedrine N-methyltransferase | S-Adenosyl-L-methionine + Norephedrine <=> S-Adenosyl-L-homocysteine + Ephedrine + H+ | cytosol | - | WP_000428846.1 or BCN_RS06380 | -
NGNTMT: S-adenosyl-L-methionine:nogalonic-acid O-methyltransferase | S-Adenosyl-L-methionine + Nogalonic acid <=> S-Adenosyl-L-homocysteine + Nogalonic acid methyl ester | cytosol | - | BCN_RS06380 or WP_000428846.1 | -
SMTHFMT: S-Adenosyl-L-methionine:5,7,4-trihydroxyflavone 4-O-methyltransferase | S-Adenosyl-L-methionine + Apigenin <=> Acacetin + S-Adenosyl-L-homocysteine + H+ | cytosol | - | BCN_RS16380 or BCN_RS01920 | -
DHMISHL: 2,7-dihydroxy-4-methoxyisoflavanone hydro-lyase | 2,7-Dihydroxy-4-methoxyisoflavanone <=> Formononetin + H2O | cytosol | - | WP_000811326.1 | -
DOLH: Deoxylimonate A-ring-lactonohydrolase | Deoxylimonate + H2O <=> Deoxylimononic acid D-ring-lactone + H+ | cytosol | - | BCN_RS23505 or BCN_RS09315 | -
GCNCNR: Gamma-Coniceine reductase | gamma-Coniceine + NADPH <=> Coniine + NADP+ | cytosol | - | WP_000259550.1 | -
HCCOAHCLT: hydroxycinnamoyl-CoA:anthocyanidin 3,5-diglucoside 5-O-glucoside-6-O-hydroxycinnamoyltransferase | Caffeoyl-CoA + Pelargonidin 3,5-di-beta-D-glucoside <=> CoA + H+ + Pelargonidin 3-glucoside 5-caffeoylglucoside | cytosol | - | BCN_RS00280 | -
HCCOAHCMLT: hydroxycinnamoyl-CoA:anthocyanidin 3,5-diglucoside 5-O-glucoside-6-O-hydroxycinnamoyltransferase | Caffeoyl-CoA + Delphinidin 3,5-diglucoside <=> CoA + Delphinidin 3-glucoside 5-caffoyl-glucoside + H+ | cytosol | - | BCN_RS00280 | -
HCCOAHCT: hydroxycinnamoyl-CoA:anthocyanidin 3,5-diglucoside 5-O-glucoside-6-O-hydroxycinnamoyltransferase | 4-coumaroyl-CoA(4-) + Pelargonidin 3,5-di-beta-D-glucoside <=> Pelargonidin 3-O-beta-D-glucoside 5-O-(6-coumaroyl-beta-D-glucoside) + CoA | cytosol | - | BCN_RS00280 | -
HCLCOAHCT: hydroxycinnamoyl-CoA:anthocyanidin 3,5-diglucoside 5-O-glucoside-6-O-hydroxycinnamoyltransferase | 4-coumaroyl-CoA(4-) + Delphinidin 3,5-diglucoside <=> Delphinidin 3-O-beta-D-glucoside 5-O-(6-coumaroyl-beta-D-glucoside) + CoA | cytosol | - | BCN_RS00280 | -
HCMLCOAHCLT: hydroxycinnamoyl-CoA:anthocyanidin 3,5-diglucoside 5-O-glucoside-6-O-hydroxycinnamoyltransferase | Caffeoyl-CoA + Cyanin <=> Cyanidin 3-glucoside 5-caffeoylglucoside + CoA + H+ | cytosol | - | BCN_RS00280 | -
HCMLCOAHCT: hydroxycinnamoyl-CoA:anthocyanidin 3,5-diglucoside 5-O-glucoside-6-O-hydroxycinnamoyltransferase | 4-coumaroyl-CoA(4-) + Cyanin <=> Cyanidin 3-O-beta-D-glucoside 5-O-(6-coumaroyl-beta-D-glucoside) + CoA | cytosol | - | BCN_RS00280 | -
HDHGHL: 2-hydroxy-2,3-dihydrogenistein hydro-lyase (genistein-forming) | 2-Hydroxy-2,3-dihydrogenistein <=> Genistein + H2O | cytosol | - | WP_000811326.1 | -
KVTNHHL: Kievitone-hydrate hydro-lyase | Kievitone hydrate <=> H2O + Kievitone | cytosol | - | BCN_RS17365 | -
MNDLTOR: (R)-mandelate:NAD+ 2-oxidoreductase | NAD+ + (R)-Mandelate <=> Benzoylformate + H+ + NADH | cytosol | - | WP_000414848.1 or BCN_RS12030 or WP_001290627.1 or BCN_RS18380 | -
RCTRNLOR: (R)-(+)-Citronellal:NAD+ Oxidoreductase | H2O + NAD+ + (R)-(+)-Citronellal <=> Citronellate + 2 H+ + NADH | cytosol | - | WP_001290627.1 or BCN_RS12030 or BCN_RS18380 or WP_000414848.1 | -
SCTRNLOR: (S)-(-)-Citronellal:NAD+ Oxidoreductase | H2O + NAD+ + (S)-3,7-Dimethyloct-6-enal <=> Citronellate + 2 H+ + NADH | cytosol | - | WP_000414848.1 or BCN_RS18380 or WP_001290627.1 or BCN_RS12030 | -
THIFHL: 2,7,4-trihydroxyisoflavanone hydro-lyase (daidzein-forming) | 2,7,4-Trihydroxyisoflavanone <=> Daidzein + H2O | cytosol | - | WP_000811326.1 | -
VXNTHNNI: violaxanthin-neoxanthin isomerase (epoxide-opening) | Violaxanthin <=> Neoxanthin | cytosol | - | BCN_RS12285 or WP_000957215.1 or WP_000721019.1 or WP_000208290.1 or WP_000797122.1 or WP_001998138.1 or WP_001166461.1 | -
VXTHNNXI: violaxanthin-neoxanthin isomerase (epoxide-opening) | 9-cis-Neoxanthin <=> 9-cis-Violaxanthin | cytosol | - | WP_000797122.1 or WP_001998138.1 or WP_001166461.1 or WP_000957215.1 or BCN_RS12285 or WP_000721019.1 or WP_000208290.1 | -

Genes: BCN_RS06380, WP_000428846.1, WP_000679600.1, BCN_RS11145, WP_000811326.1, BCN_RS23505, BCN_RS09315, WP_000259550.1, BCN_RS00280, BCN_RS17365, WP_000853115.1, BCN_RS08030, WP_000414848.1, BCN_RS12030, WP_001290627.1, BCN_RS18380, BCN_RS16380, BCN_RS01920, BCN_RS12285, WP_000957215.1, WP_000721019.1, WP_000208290.1, WP_000797122.1, WP_001998138.1, WP_001166461.1